One subsystem of Lactobacillus curieae CCTCC M 2011381 (Tjmoutinho/Lactobacillus), a genome-scale metabolic model of Lentilactobacillus curieae: 4 reactions and 4 genes.
The model file names no subsystems; reactions are grouped by the subsystem or pathway that their identifiers have in BiGG, VMH, KEGG or MetaCyc, so a group may be only a fragment of its pathway.

reaction | equation | compartment | EC | gene rule | PMID
(R,R)-Butane-2,3-diol:NAD+ oxidoreductase | NAD + BDOH ⇌ NADH + H+ + ACTN | cytosol | 1.1.1.4 | 1138822_._4_._peg_._109 or 1138822_._4_._peg_._51 | -
(R)-Acetoin racemase | ACTN ⇌ (S)-Acetoin | cytosol | 5.1.2.4 | 1138822_._4_._peg_._1061 | -
Acetoin:NAD+ oxidoreductase | NAD + ACTN ⇌ NADH + H+ + DTYL | cytosol | 1.1.1.-, 1.1.1.304, 1.1.1.5 | 1138822_._4_._peg_._109 or 1138822_._4_._peg_._51 | -
rxn02527 | NADH + H+ + Butanal ⇌ NAD + n-Butanol | cytosol | 1.1.1.- | 1138822_._4_._peg_._49 | -

Subsystem: Butanoate metabolism